Beta oxidation of unsaturated fatty acids (n-9) (peroxisomal) in Homo sapiens
Subsystem of blankName (saracardoso/Metabolic_Models), a genome-scale metabolic model of Homo sapiens. It holds 38 reactions and 9 genes.

reaction | equation | compartment | EC | gene rule | PMID
MAR03326 | hexacosenoyl-CoA + O2 => H2O2 + trans,cis-2,17-hexacosadienoyl-CoA | peroxisome | 1.3.3.6 | ACOX3 or ACOX1 | -
MAR03327 | H2O + trans,cis-2,17-hexacosadienoyl-CoA => 3(S)-hydroxy-hexacosenoyl-CoA | peroxisome | 4.2.1.17 | HADHA and EHHADH and ECI1 and ECI2 | -
MAR03328 | 3(S)-hydroxy-hexacosenoyl-CoA + NAD+ => 3-oxo-hexacosenoyl-CoA + H+ + NADH | peroxisome | 1.1.1.35, 1.1.1.211 | ACAA1 and EHHADH and HSD17B4 | -
MAR03329 | 3-oxo-hexacosenoyl-CoA + CoA => (15Z)-tetracosenoyl-CoA + acetyl-CoA | peroxisome | 2.3.1.16 | ACAA1 and MYO5B | -
MAR03330 | (15Z)-tetracosenoyl-CoA + O2 => H2O2 + trans,cis-2,15-tetracosadienoyl-CoA | peroxisome | 1.3.3.6 | ACOX3 or ACOX1 | -
MAR03331 | H2O + trans,cis-2,15-tetracosadienoyl-CoA => 3(S)-hydroxy-cis-15-tetracosaenoyl-CoA | peroxisome | 4.2.1.17 | HADHA and EHHADH and ECI1 and ECI2 | -
MAR03332 | 3(S)-hydroxy-cis-15-tetracosaenoyl-CoA + NAD+ => 3-oxo-cis-15-tetracosaenoyl-CoA + H+ + NADH | peroxisome | 1.1.1.35, 1.1.1.211 | ACAA1 and EHHADH and HSD17B4 | -
MAR03333 | 3-oxo-cis-15-tetracosaenoyl-CoA + CoA => (13Z)-docosenoyl-CoA + acetyl-CoA | peroxisome | 2.3.1.16 | ACAA1 and MYO5B | -
MAR03334 | (13Z)-docosenoyl-CoA + O2 => H2O2 + trans,cis-2,13-docosadienoyl-CoA | peroxisome | 1.3.3.6 | ACOX3 or ACOX1 | -
MAR03335 | H2O + trans,cis-2,13-docosadienoyl-CoA => 3(S)-hydroxy-13-cis-docosenoyl-CoA | peroxisome | 4.2.1.17 | HADHA and EHHADH and ECI1 and ECI2 | -
MAR03336 | 3(S)-hydroxy-13-cis-docosenoyl-CoA + NAD+ => 3-oxo-13cis-docosenoyl-CoA + H+ + NADH | peroxisome | 1.1.1.35, 1.1.1.211 | ACAA1 and EHHADH and HSD17B4 | -
MAR03337 | 3-oxo-13cis-docosenoyl-CoA + CoA => (11Z)-eicosenoyl-CoA + acetyl-CoA | peroxisome | 2.3.1.16 | ACAA1 and MYO5B | -
MAR03338 | (11Z)-eicosenoyl-CoA + O2 => H2O2 + trans,cis-2,11-eicosadienoyl-CoA | peroxisome | 1.3.3.6 | ACOX3 or ACOX1 | -
MAR03339 | H2O + trans,cis-2,11-eicosadienoyl-CoA => 3(S)-hydroxy-11-cis-eicosenoyl-CoA | peroxisome | 4.2.1.17 | HADHA and EHHADH and ECI1 and ECI2 | -
MAR03340 | 3(S)-hydroxy-11-cis-eicosenoyl-CoA + NAD+ => 3-oxo-11-cis-eicosenoyl-CoA + H+ + NADH | peroxisome | 1.1.1.35, 1.1.1.211 | ACAA1 and EHHADH and HSD17B4 | -
MAR03341 | 3-oxo-11-cis-eicosenoyl-CoA + CoA => acetyl-CoA + oleoyl-CoA | peroxisome | 2.3.1.16 | ACAA1 and MYO5B | -
MAR03342 | O2 + oleoyl-CoA => H2O2 + trans,cis-octadeca-2,9-dienoyl-CoA | peroxisome | 1.3.3.6 | ACOX3 or ACOX1 | -
MAR03343 | H2O + trans,cis-octadeca-2,9-dienoyl-CoA => (S)-3-hydroxyoleyleoyl-CoA | peroxisome | 4.2.1.17 | HADHA and EHHADH and ECI1 and ECI2 | -
MAR03344 | (S)-3-hydroxyoleyleoyl-CoA + NAD+ => 3-oxooleoyl-CoA + H+ + NADH | peroxisome | 1.1.1.35, 1.1.1.211 | ACAA1 and EHHADH and HSD17B4 | -
MAR03345 | 3-oxooleoyl-CoA + CoA => 7-hexadecenoyl-CoA + acetyl-CoA | peroxisome | 2.3.1.16 | ACAA1 and MYO5B | -
MAR03346 | 7-hexadecenoyl-CoA + O2 => H2O2 + trans,cis-hexadeca-2,7-dienoyl-CoA | peroxisome | 1.3.3.6 | ACOX3 or ACOX1 | 1047780, 8973539, 11135616
MAR03347 | H2O + trans,cis-hexadeca-2,7-dienoyl-CoA => (S)-3-hydroxy-7-hexadecenoyl-CoA | peroxisome | 4.2.1.17 | HADHA and EHHADH and ECI1 and ECI2 | 9920399, 10407780, 9568246, 7923814
MAR03348 | (S)-3-hydroxy-7-hexadecenoyl-CoA + NAD+ => 3-oxo-7-hexadecenoyl-CoA + H+ + NADH | peroxisome | 1.1.1.35, 1.1.1.211 | ACAA1 and EHHADH and HSD17B4 | 7923814, 8319713, 11427448, 9920399
MAR03349 | 3-oxo-7-hexadecenoyl-CoA + CoA => 5-tetradecenoyl-CoA + acetyl-CoA | peroxisome | 2.3.1.16 | ACAA1 and MYO5B | 7923814, 9920399, 9568246
MAR03350 | 5-tetradecenoyl-CoA + O2 => H2O2 + trans,cis-myristo-2,5-dienoyl-CoA | peroxisome | 1.3.3.6 | ACOX3 or ACOX1 | 1047780, 8973539, 11135616
MAR03351 | H2O + trans,cis-myristo-2,5-dienoyl-CoA => cis-(3S)-hydroxytetradec-5-enoyl-CoA | peroxisome | 4.2.1.17 | HADHA and EHHADH and ECI1 and ECI2 | 9568246, 7923814, 9920399, 10407780
MAR03352 | cis-(3S)-hydroxytetradec-5-enoyl-CoA + NAD+ => 3-oxomyrist-5-enoyl-CoA + H+ + NADH | peroxisome | 1.1.1.35, 1.1.1.211 | ACAA1 and EHHADH and HSD17B4 | 8319713, 11427448, 9920399, 7923814
MAR03353 | 3-oxomyrist-5-enoyl-CoA + CoA => (3Z)-dodecenoyl-CoA + acetyl-CoA | peroxisome | 2.3.1.16 | ACAA1 and MYO5B | 9920399, 9568246, 7923814
MAR03355 | (2E)-dodecenoyl-CoA <=> (3Z)-dodecenoyl-CoA | peroxisome | 5.3.3.8 | HADHA and EHHADH and ECI1 and ECI2 | 8486162
MAR03364 | O2 + palmitoleoyl-CoA => H2O2 + trans,cis-hexadeca-2,9-dienoyl-CoA | peroxisome | 1.3.3.6 | ACOX3 or ACOX1 | 1047780, 8973539, 11135616
MAR03365 | H2O + trans,cis-hexadeca-2,9-dienoyl-CoA => (S)-3-hydroxypalmitoleoyl-CoA | peroxisome | 4.2.1.17 | HADHA and EHHADH and ECI1 and ECI2 | 9920399, 10407780, 9568246, 7923814
MAR03367 | (S)-3-hydroxypalmitoleoyl-CoA + NAD+ => 3-oxopalmitoleoyl-CoA + H+ + NADH | peroxisome | 1.1.1.35, 1.1.1.211 | ACAA1 and EHHADH and HSD17B4 | 7923814, 8319713, 11427448, 9920399
MAR03368 | 3-oxopalmitoleoyl-CoA + CoA => (7Z)-tetradecenoyl-CoA + acetyl-CoA | peroxisome | 2.3.1.16 | ACAA1 and MYO5B | 7923814, 9920399, 9568246
MAR03369 | (7Z)-tetradecenoyl-CoA + O2 => H2O2 + trans,cis-myristo-2,7-dienoyl-CoA | peroxisome | 1.3.3.6 | ACOX3 or ACOX1 | 1047780, 8973539, 11135616 Closed in the default model.
MAR03370 | H2O + trans,cis-myristo-2,7-dienoyl-CoA => cis-(3S)-hydroxytetradec-7-enoyl-CoA | peroxisome | 4.2.1.17 | HADHA and EHHADH and ECI1 and ECI2 | 9568246, 7923814, 9920399, 10407780
MAR03372 | cis-(3S)-hydroxytetradec-7-enoyl-CoA + NAD+ => 3-oxomyrist-7-enoyl-CoA + H+ + NADH | peroxisome | 1.1.1.35, 1.1.1.211 | ACAA1 and EHHADH and HSD17B4 | 8319713, 11427448, 9920399, 7923814
MAR03373 | 3-oxomyrist-7-enoyl-CoA + CoA => (5Z)-dodecenoyl-CoA + acetyl-CoA | peroxisome | 2.3.1.16 | ACAA1 and MYO5B | 9920399, 9568246, 7923814
MAR03375 | (2E)-dodecenoyl-CoA <=> (5Z)-dodecenoyl-CoA | peroxisome | 5.3.3.8 | HADHA and EHHADH and ECI1 and ECI2 | -